One subsystem of AGORA2 Escherichia coli O104 H4 str 11 02093, a genome-scale metabolic model of Escherichia coli O104 H4 str 11 02093, version 2.01: 3 reactions and 2 genes.

- 3-Hydroxy-OPC4-CoA + NAD+ <-> 3-Oxo-OPC4-CoA + H+ + NADH in the cytosol. 3-Hydroxy-OPC4-CoA :NAD+ Oxidoreductase, encoded by BAE58_RS23955 or BAE58_RS06475.
- 3-Hydroxy-OPC6-CoA + NAD+ <-> 3-Oxo-OPC6-CoA + H+ + NADH in the cytosol. 3-Hydroxy-OPC6-CoA:NAD+ Oxidoreductase, encoded by BAE58_RS23955 or BAE58_RS06475.
- 3-Hydroxy-OPC8-CoA + NAD+ <-> 3-Oxo-OPC8-CoA + H+ + NADH in the cytosol. 3-Hydroxy-OPC8-CoA:NAD+ Oxidoreductase, encoded by BAE58_RS23955 or BAE58_RS06475.

Genes: BAE58_RS23955, BAE58_RS06475

Subsystem: Fatty acid biosynthesis